One subsystem of Enterobacter-Hormaechei (paromita98/RECONSTRUCTION-OF-GENOME-SCALE-METABOLIC-MODEL), a genome-scale metabolic model of Enterobacter hormaechei: 9 reactions and 4 genes.

1. D-glucose-6-phosphate aldose-ketose-isomerase, EC 5.3.1.9
   D-glucose-6-phosphate ⇌ D-fructose-6-phosphate  (cytosol)
   Genes: NZ_CP035385_1_297669_299312

2. L-glutamine:D-fructose-6-phosphate isomerase (deaminating), EC 2.6.1.16, 5.3.1.19
   L-Glutamine + D-fructose-6-phosphate ⇌ L-Glutamate + D-Glucosamine phosphate  (cytosol)
   Genes: NZ_CP035385_1_4833095_4834921

3. L-glutamine:D-fructose-6-phosphate isomerase (deaminating), EC 2.6.1.16, 5.3.1.19
   L-Glutamine + 6-O-phosphonato-beta-D-fructofuranose ⇌ L-Glutamate + D-Glucosamine phosphate  (cytosol)
   Genes: NZ_CP035385_1_4833095_4834921

4. D-Glucosamine 1-phosphate 1,6-phosphomutase, EC 5.4.2.10
   D-Glucosamine1-phosphate ⇌ D-Glucosamine phosphate  (cytosol)
   Genes: NZ_CP035385_1_4230510_4229179

5. beta-D-Glucose 6-phosphate ketol-isomerase, EC 5.3.1.9
   beta-D-Glucose 6-phosphate ⇌ D-fructose-6-phosphate  (cytosol)
   Genes: NZ_CP035385_1_297669_299312

6. alpha-D-Glucose 6-phosphate ketol-isomerase, EC 5.3.1.9
   D-glucose-6-phosphate ⇌ beta-D-Glucose 6-phosphate  (cytosol)
   Genes: NZ_CP035385_1_297669_299312

7. Acetyl-CoA:D-glucosamine-1-phosphate N-acetyltransferase, EC 2.3.1.157
   Acetyl-CoA + D-Glucosamine1-phosphate → H+ + CoA + N-Acetyl-D-glucosamine1-phosphate  (cytosol)
   Genes: NZ_CP035385_1_4831478_4832845

8. UTP:N-acetyl-alpha-D-glucosamine-1-phosphate uridylyltransferase, EC 2.7.7.23
   UTP + N-Acetyl-D-glucosamine1-phosphate ⇌ PPi + UDP-N-acetylglucosamine  (cytosol)
   Genes: NZ_CP035385_1_4831478_4832845

9. alpha-D-Glucose 6-phosphate ketol-isomerase, EC 5.3.1.9
   6-O-phosphonato-alpha-D-glucopyranose ⇌ 6-O-phosphonato-beta-D-fructofuranose  (cytosol)
   Genes: NZ_CP035385_1_297669_299312

Subsystem: UDP-N-acetyl-D-glucosamine biosynthesis I